Pentose and glucuronate interconversions - Cellulomonas sp. NTE-D12
KEGG pathway celn00040
Organism: Cellulomonas sp. NTE-D12 (Prokaryotes > Bacteria > Actinomycetota > Cellulomonas)
The steps and any description are KEGG's general ones. This genome's genes are matched to them by orthology.
Only part of this genome's gene assignments is listed here.
Class: Metabolism > Carbohydrate metabolism

[Reactions]
D-Xylulose <=> D-Xylulose 5-phosphate. ATP + D-Xylulose <=> ADP + D-Xylulose 5-phosphate (R01639, EC 2.7.1.17). Catalysed by xylulokinase: xylB_1 (CELD12_29640).
D-Xylose <=> D-Xylulose (R01432, EC 5.3.1.5). Catalysed by xylose isomerase: xylA (CELD12_29630).
D-Ribulose 5-phosphate <=> D-Xylulose 5-phosphate (R01529, EC 5.1.3.1). Catalysed by ribulose-phosphate 3-epimerase: rpe (CELD12_18530).
L-Arabinose <=> L-Ribulose (R01761, EC 5.3.1.4). Catalysed by L-arabinose isomerase: araA (CELD12_28150).
